161 (SBRG/bigg_models): Glycerophospholipid Metabolism (part 1 of 2)
Organism: an organism or community that the file does not name
234 reactions and 22 genes.

1. Acyl-(acyl carrier protein):phosphate acyltransferase (C12:0) (ACPPAT120)
   Phosphate + H+ + Dodecanoyl-ACP (n-C12:0ACP) => acyl carrier protein + Dodecanoly-phosphate (n-C12:0)  (cytosol)
   Genes: SDY_2056 and SDY_2060

2. Acyl-phosphate:glycerol-3-phosphate acyltransferase (C12:0) (APG3PAT120)
   Dodecanoly-phosphate (n-C12:0) + Glycerol 3-phosphate => H+ + Phosphate + 1-dodecanoyl-sn-glycerol 3-phosphate  (cytosol)
   Genes: SDY_3242

3. 1-tetradecanoyl-sn-glycerol 3-phosphate O-acyltransferase (n-C12:0) (AGPAT120), EC 2.3.1.51
   Dodecanoyl-ACP (n-C12:0ACP) + 1-dodecanoyl-sn-glycerol 3-phosphate => acyl carrier protein + 1,2-didodecanoyl-sn-glycerol 3-phosphate  (cytosol)
   Genes: SDY_3219

4. CDP-diacylglycerol synthetase (n-C12:0) (DASYN120), EC 2.7.7.41
   H+ + CTP + 1,2-didodecanoyl-sn-glycerol 3-phosphate => CDP-1,2-didodecanoylglycerol + Diphosphate  (cytosol)
   Genes: SDY_0191

5. Phosphatidylglycerol synthase (n-C12:0) (PGSA120), EC 2.7.8.5
   Glycerol 3-phosphate + CDP-1,2-didodecanoylglycerol => CMP + H+ + Phosphatidylglycerophosphate (didodecanoyl, n-C12:0)  (cytosol)
   Genes: SDY_1106

6. Phosphatidylglycerol phosphate phosphatase (n-C14:0) (PGPP120), EC 3.1.3.27
   H2O + Phosphatidylglycerophosphate (didodecanoyl, n-C12:0) => Phosphate + Phosphatidylglycerol (didodecanoyl, n-C12:0)  (cytosol)
   Genes: SDY_1354 or SDY_0316

7. Lysophospholipase L2 (acyltransferase, 2-acyl-glycerophosphoethanolamine, n-C12:0) (LPLIPAL2ATE120)
   Phosphatidylglycerol (didodecanoyl, n-C12:0) + 2-Acyl-sn-glycero-3-phosphoethanolamine (n-C12:0) => sn-Glycero-3-phosphoethanolamine + acyl phosphatidylglycerol (n-C12:0)  (cytosol)
   Genes: SDY_3918

8. Lysophospholipase L2 (acyltransferase, 2-acyl-glycerophosphoglycerol, n-C12:0) (LPLIPAL2ATG120)
   Phosphatidylglycerol (didodecanoyl, n-C12:0) + 2-Acyl-sn-glycero-3-phosphoglycerol (n-C12:0) => Glycerophosphoglycerol + acyl phosphatidylglycerol (n-C12:0)  (cytosol)
   Genes: SDY_3918

9. Phosphatidylserine syntase (n-C12:0) (PSSA120), EC 2.7.8.8
   CDP-1,2-didodecanoylglycerol + L-Serine => CMP + H+ + phosphatidylserine (didodecanoyl, n-C12:0)  (cytosol)
   Genes: SDY_2828

10. Phosphatidylserine decarboxylase (n-C12:0) (PSD120), EC 4.1.1.65
   H+ + phosphatidylserine (didodecanoyl, n-C12:0) => CO2 + phosphatidylethanolamine (didodecanoyl, n-C12:0)  (cytosol)
   Genes: SDY_4432

11. Phosphatidate phosphatase (n-C12:0) (PAPA120)
   H2O + 1,2-didodecanoyl-sn-glycerol 3-phosphate => Phosphate + 1,2-Diacyl-sn-glycerol (didodecanoyl, n-C12:0)  (cytosol)
   Genes: SDY_1354

12. Diacylglycerol kinase (n-C12:0) (DAGK120)
   ATP + 1,2-Diacyl-sn-glycerol (didodecanoyl, n-C12:0) => H+ + ADP + 1,2-didodecanoyl-sn-glycerol 3-phosphate  (cytosol)
   Genes: SDY_4532

13. Acylphosphatase (C12:0) (APH120)
   Dodecanoly-phosphate (n-C12:0) + H2O => 2 H+ + Phosphate + Dodecanoate (n-C12:0)  (cytosol)
   Genes: SDY_0943

14. 2-acyl-glycerophospho-ethanolamine acyltransferase (n-C12:0) (2AGPEAT120)
   ATP + Dodecanoate (n-C12:0) + 2-Acyl-sn-glycero-3-phosphoethanolamine (n-C12:0) => Diphosphate + AMP + phosphatidylethanolamine (didodecanoyl, n-C12:0)  (cytosol)
   Genes: SDY_3053

15. 2-acyl-glycerophospho-glycerol acyltransferase (n-C12:0) (2AGPGAT120)
   Dodecanoate (n-C12:0) + ATP + 2-Acyl-sn-glycero-3-phosphoglycerol (n-C12:0) => AMP + Diphosphate + Phosphatidylglycerol (didodecanoyl, n-C12:0)  (cytosol)
   Genes: SDY_3053

16. Acyl-(acyl carrier protein):phosphate acyltransferase (C14:0) (ACPPAT140)
   Phosphate + H+ + Myristoyl-ACP (n-C14:0ACP) => Tetradecanoyl-phosphate (n-C14:0) + acyl carrier protein  (cytosol)
   Genes: SDY_2056 and SDY_2060

17. Acyl-phosphate:glycerol-3-phosphate acyltransferase (C14:0) (APG3PAT140)
   Tetradecanoyl-phosphate (n-C14:0) + Glycerol 3-phosphate => H+ + Phosphate + 1-tetradecanoyl-sn-glycerol 3-phosphate  (cytosol)
   Genes: SDY_3242

18. 1-tetradecanoyl-sn-glycerol 3-phosphate O-acyltransferase (n-C14:0) (AGPAT140), EC 2.3.1.51
   1-tetradecanoyl-sn-glycerol 3-phosphate + Myristoyl-ACP (n-C14:0ACP) => acyl carrier protein + 1,2-ditetradecanoyl-sn-glycerol 3-phosphate  (cytosol)
   Genes: SDY_3219

19. CDP-diacylglycerol synthetase (n-C14:0) (DASYN140), EC 2.7.7.41
   H+ + CTP + 1,2-ditetradecanoyl-sn-glycerol 3-phosphate => CDP-1,2-ditetradecanoylglycerol + Diphosphate  (cytosol)
   Genes: SDY_0191

20. Phosphatidylglycerol synthase (n-C14:0) (PGSA140)
   Glycerol 3-phosphate + CDP-1,2-ditetradecanoylglycerol => CMP + H+ + Phosphatidylglycerophosphate (ditetradecanoyl, n-C14:0)  (cytosol)
   Genes: SDY_1106

21. Phosphatidylglycerol phosphate phosphatase (n-C14:0) (PGPP140)
   Phosphatidylglycerophosphate (ditetradecanoyl, n-C14:0) + H2O => Phosphate + Phosphatidylglycerol (ditetradecanoyl, n-C14:0)  (cytosol)
   Genes: SDY_1354 or SDY_0316

22. Lysophospholipase L2 (acyltransferase, 2-acyl-glycerophosphoethanolamine, n-C14:0) (LPLIPAL2ATE140)
   Phosphatidylglycerol (ditetradecanoyl, n-C14:0) + 2-Acyl-sn-glycero-3-phosphoethanolamine (n-C14:0) => sn-Glycero-3-phosphoethanolamine + acyl phosphatidylglycerol (n-C14:0)  (cytosol)
   Genes: SDY_3918

23. Lysophospholipase L2 (acyltransferase, 2-acyl-glycerophosphoglycerol, n-C14:0) (LPLIPAL2ATG140)
   2-Acyl-sn-glycero-3-phosphoglycerol (n-C14:0) + Phosphatidylglycerol (ditetradecanoyl, n-C14:0) => Glycerophosphoglycerol + acyl phosphatidylglycerol (n-C14:0)  (cytosol)
   Genes: SDY_3918

24. Phosphatidylserine syntase (n-C14:0) (PSSA140)
   CDP-1,2-ditetradecanoylglycerol + L-Serine => H+ + CMP + phosphatidylserine (ditetradecanoyl, n-C14:0)  (cytosol)
   Genes: SDY_2828

25. Phosphatidylserine decarboxylase (n-C14:0) (PSD140)
   phosphatidylserine (ditetradecanoyl, n-C14:0) + H+ => phosphatidylethanolamine (ditetradecanoyl, n-C14:0) + CO2  (cytosol)
   Genes: SDY_4432

26. Phosphatidate phosphatase (n-C14:0) (PAPA140)
   1,2-ditetradecanoyl-sn-glycerol 3-phosphate + H2O => Phosphate + 1,2-Diacyl-sn-glycerol (ditetradecanoyl, n-C14:0)  (cytosol)
   Genes: SDY_1354

27. Diacylglycerol kinase (n-C14:0) (DAGK140)
   ATP + 1,2-Diacyl-sn-glycerol (ditetradecanoyl, n-C14:0) => H+ + ADP + 1,2-ditetradecanoyl-sn-glycerol 3-phosphate  (cytosol)
   Genes: SDY_4532

28. Acylphosphatase (C14:0) (APH140)
   Tetradecanoyl-phosphate (n-C14:0) + H2O => Phosphate + 2 H+ + tetradecanoate (n-C14:0)  (cytosol)
   Genes: SDY_0943

29. 2-acyl-glycerophospho-ethanolamine acyltransferase (n-C14:0) (2AGPEAT140)
   ATP + 2-Acyl-sn-glycero-3-phosphoethanolamine (n-C14:0) + tetradecanoate (n-C14:0) => AMP + Diphosphate + phosphatidylethanolamine (ditetradecanoyl, n-C14:0)  (cytosol)
   Genes: SDY_3053

30. 2-acyl-glycerophospho-glycerol acyltransferase (n-C14:0) (2AGPGAT140)
   2-Acyl-sn-glycero-3-phosphoglycerol (n-C14:0) + tetradecanoate (n-C14:0) + ATP => Phosphatidylglycerol (ditetradecanoyl, n-C14:0) + AMP + Diphosphate  (cytosol)
   Genes: SDY_3053

31. Acyl-(acyl carrier protein):phosphate acyltransferase (C14:1) (ACPPAT141)
   cis-tetradec-7-enoyl-[acyl-carrier protein] (n-C14:1) + Phosphate + H+ => Tetradecanoyl-phosphate (n-C14:1) + acyl carrier protein  (cytosol)
   Genes: SDY_2056 and SDY_2060

32. Acyl-phosphate:glycerol-3-phosphate acyltransferase (C14:1) (APG3PAT141)
   Tetradecanoyl-phosphate (n-C14:1) + Glycerol 3-phosphate => H+ + Phosphate + 1-tetradec-7-enoyl-sn-glycerol 3-phosphate  (cytosol)
   Genes: SDY_3242

33. 1-tetradec-7-enoyl-sn-glycerol 3-phosphate O-acyltransferase (n-C14:1) (AGPAT141), EC 2.3.1.51
   cis-tetradec-7-enoyl-[acyl-carrier protein] (n-C14:1) + 1-tetradec-7-enoyl-sn-glycerol 3-phosphate => 1,2-ditetradec-7-enoyl-sn-glycerol 3-phosphate + acyl carrier protein  (cytosol)
   Genes: SDY_3219

34. CDP-diacylglycerol synthetase (n-C14:1) (DASYN141), EC 2.7.7.41
   H+ + 1,2-ditetradec-7-enoyl-sn-glycerol 3-phosphate + CTP => CDP-1,2-ditetradec-7-enoylglycerol + Diphosphate  (cytosol)
   Genes: SDY_0191

35. Phosphatidylglycerol synthase (n-C14:1) (PGSA141)
   CDP-1,2-ditetradec-7-enoylglycerol + Glycerol 3-phosphate => CMP + H+ + Phosphatidylglycerophosphate (ditetradec-7-enoyl, n-C14:1)  (cytosol)
   Genes: SDY_1106

36. Phosphatidylglycerol phosphate phosphatase (n-C14:1) (PGPP141)
   H2O + Phosphatidylglycerophosphate (ditetradec-7-enoyl, n-C14:1) => Phosphate + Phosphatidylglycerol (ditetradec-7-enoyl, n-C14:1)  (cytosol)
   Genes: SDY_1354 or SDY_0316

37. Lysophospholipase L2 (acyltransferase, 2-acyl-glycerophosphoethanolamine, n-C14:1) (LPLIPAL2ATE141)
   Phosphatidylglycerol (ditetradec-7-enoyl, n-C14:1) + 2-Acyl-sn-glycero-3-phosphoethanolamine (n-C14:1) => sn-Glycero-3-phosphoethanolamine + acyl phosphatidylglycerol (n-C14:1)  (cytosol)
   Genes: SDY_3918

38. Lysophospholipase L2 (acyltransferase, 2-acyl-glycerophosphoglycerol, n-C14:1) (LPLIPAL2ATG141)
   2-Acyl-sn-glycero-3-phosphoglycerol (n-C14:1) + Phosphatidylglycerol (ditetradec-7-enoyl, n-C14:1) => acyl phosphatidylglycerol (n-C14:1) + Glycerophosphoglycerol  (cytosol)
   Genes: SDY_3918

39. Phosphatidylserine syntase (n-C14:1) (PSSA141)
   CDP-1,2-ditetradec-7-enoylglycerol + L-Serine => H+ + CMP + phosphatidylserine (ditetradec-7-enoyl, n-C14:1)  (cytosol)
   Genes: SDY_2828

40. Phosphatidylserine decarboxylase (n-C14:1) (PSD141)
   phosphatidylserine (ditetradec-7-enoyl, n-C14:1) + H+ => phosphatidylethanolamine (ditetradec-7-enoyl, n-C14:1) + CO2  (cytosol)
   Genes: SDY_4432

41. Phosphatidate phosphatase (n-C14:1) (PAPA141)
   1,2-ditetradec-7-enoyl-sn-glycerol 3-phosphate + H2O => 1,2-Diacyl-sn-glycerol (ditetradec-7-enoyl, n-C14:1) + Phosphate  (cytosol)
   Genes: SDY_1354

42. Diacylglycerol kinase (n-C14:1) (DAGK141)
   ATP + 1,2-Diacyl-sn-glycerol (ditetradec-7-enoyl, n-C14:1) => H+ + ADP + 1,2-ditetradec-7-enoyl-sn-glycerol 3-phosphate  (cytosol)
   Genes: SDY_4532

43. Acylphosphatase (C14:1) (APH141)
   Tetradecanoyl-phosphate (n-C14:1) + H2O => 2 H+ + Phosphate + tetradecenoate (n-C14:1)  (cytosol)
   Genes: SDY_0943

44. 2-acyl-glycerophospho-ethanolamine acyltransferase (n-C14:1) (2AGPEAT141)
   2-Acyl-sn-glycero-3-phosphoethanolamine (n-C14:1) + ATP + tetradecenoate (n-C14:1) => phosphatidylethanolamine (ditetradec-7-enoyl, n-C14:1) + Diphosphate + AMP  (cytosol)
   Genes: SDY_3053

45. 2-acyl-glycerophospho-glycerol acyltransferase (n-C14:1) (2AGPGAT141)
   tetradecenoate (n-C14:1) + 2-Acyl-sn-glycero-3-phosphoglycerol (n-C14:1) + ATP => AMP + Phosphatidylglycerol (ditetradec-7-enoyl, n-C14:1) + Diphosphate  (cytosol)
   Genes: SDY_3053

46. Acyl-(acyl carrier protein):phosphate acyltransferase (C16:0) (ACPPAT160)
   H+ + Palmitoyl-ACP (n-C16:0ACP) + Phosphate => acyl carrier protein + Hexadecanoyl-phosphate (n-C16:0)  (cytosol)
   Genes: SDY_2056 and SDY_2060

47. Acyl-phosphate:glycerol-3-phosphate acyltransferase (C16:0) (APG3PAT160)
   Glycerol 3-phosphate + Hexadecanoyl-phosphate (n-C16:0) => H+ + 1-hexadecanoyl-sn-glycerol 3-phosphate + Phosphate  (cytosol)
   Genes: SDY_3242

48. 1-hexadecanoyl-sn-glycerol 3-phosphate O-acyltransferase (n-C16:0) (AGPAT160), EC 2.3.1.51
   Palmitoyl-ACP (n-C16:0ACP) + 1-hexadecanoyl-sn-glycerol 3-phosphate => acyl carrier protein + 1,2-dihexadecanoyl-sn-glycerol 3-phosphate  (cytosol)
   Genes: SDY_3219

49. CDP-diacylglycerol synthetase (n-C16:0) (DASYN160), EC 2.7.7.41
   H+ + CTP + 1,2-dihexadecanoyl-sn-glycerol 3-phosphate => CDP-1,2-dihexadecanoylglycerol + Diphosphate  (cytosol)
   Genes: SDY_0191

50. Phosphatidylglycerol synthase (n-C16:0) (PGSA160), EC 2.7.8.5
   CDP-1,2-dihexadecanoylglycerol + Glycerol 3-phosphate => CMP + Phosphatidylglycerophosphate (dihexadecanoyl, n-C16:0) + H+  (cytosol)
   Genes: SDY_1106

51. Phosphatidylglycerol phosphate phosphatase (n-C16:0) (PGPP160), EC 3.1.3.27
   H2O + Phosphatidylglycerophosphate (dihexadecanoyl, n-C16:0) => Phosphate + Phosphatidylglycerol (dihexadecanoyl, n-C16:0)  (cytosol)
   Genes: SDY_0316 or SDY_1354

52. Lysophospholipase L2 (acyltransferase, 2-acyl-glycerophosphoethanolamine, n-C16:0) (LPLIPAL2ATE160)
   2-Acyl-sn-glycero-3-phosphoethanolamine (n-C16:0) + Phosphatidylglycerol (dihexadecanoyl, n-C16:0) => sn-Glycero-3-phosphoethanolamine + acyl phosphatidylglycerol (n-C16:0)  (cytosol)
   Genes: SDY_3918

53. Lysophospholipase L2 (acyltransferase, 2-acyl-glycerophosphoglycerol, n-C16:0) (LPLIPAL2ATG160)
   2-Acyl-sn-glycero-3-phosphoglycerol (n-C16:0) + Phosphatidylglycerol (dihexadecanoyl, n-C16:0) => acyl phosphatidylglycerol (n-C16:0) + Glycerophosphoglycerol  (cytosol)
   Genes: SDY_3918

54. Phosphatidylserine syntase (n-C16:0) (PSSA160), EC 2.7.8.8
   CDP-1,2-dihexadecanoylglycerol + L-Serine => CMP + phosphatidylserine (dihexadecanoyl, n-C16:0) + H+  (cytosol)
   Genes: SDY_2828

55. Phosphatidylserine decarboxylase (n-C16:0) (PSD160), EC 4.1.1.65
   phosphatidylserine (dihexadecanoyl, n-C16:0) + H+ => phosphatidylethanolamine (dihexadecanoyl, n-C16:0) + CO2  (cytosol)
   Genes: SDY_4432

56. Phosphatidate phosphatase (n-C16:0) (PAPA160), EC 3.1.3.4
   1,2-dihexadecanoyl-sn-glycerol 3-phosphate + H2O => Phosphate + 1,2-Diacyl-sn-glycerol (dihexadecanoyl, n-C16:0)  (cytosol)
   Genes: SDY_1354

57. Diacylglycerol kinase (n-C16:0) (DAGK160), EC 2.7.1.107
   ATP + 1,2-Diacyl-sn-glycerol (dihexadecanoyl, n-C16:0) => H+ + ADP + 1,2-dihexadecanoyl-sn-glycerol 3-phosphate  (cytosol)
   Genes: SDY_4532

58. Acylphosphatase (C16:0) (APH160)
   Hexadecanoyl-phosphate (n-C16:0) + H2O => 2 H+ + Hexadecanoate (n-C16:0) + Phosphate  (cytosol)
   Genes: SDY_0943

59. 2-acyl-glycerophospho-ethanolamine acyltransferase (n-C16:0) (2AGPEAT160), EC 2.3.1.40
   ATP + 2-Acyl-sn-glycero-3-phosphoethanolamine (n-C16:0) + Hexadecanoate (n-C16:0) => AMP + phosphatidylethanolamine (dihexadecanoyl, n-C16:0) + Diphosphate  (cytosol)
   Genes: SDY_3053

60. 2-acyl-glycerophospho-glycerol acyltransferase (n-C16:0) (2AGPGAT160)
   ATP + 2-Acyl-sn-glycero-3-phosphoglycerol (n-C16:0) + Hexadecanoate (n-C16:0) => AMP + Diphosphate + Phosphatidylglycerol (dihexadecanoyl, n-C16:0)  (cytosol)
   Genes: SDY_3053

61. Acyl-(acyl carrier protein):phosphate acyltransferase (C16:1) (ACPPAT161)
   H+ + cis-hexadec-9-enoyl-[acyl-carrier protein] (n-C16:1) + Phosphate => Hexadecanoyl-phosphate (n-C16:1) + acyl carrier protein  (cytosol)
   Genes: SDY_2056 and SDY_2060

62. Acyl-phosphate:glycerol-3-phosphate acyltransferase (C16:1) (APG3PAT161)
   Glycerol 3-phosphate + Hexadecanoyl-phosphate (n-C16:1) => H+ + Phosphate + 1-hexadec-9-enoyl-sn-glycerol 3-phosphate  (cytosol)
   Genes: SDY_3242

63. 1-hexadec-7-enoyl-sn-glycerol 3-phosphate O-acyltransferase (n-C16:1) (AGPAT161), EC 2.3.1.51
   cis-hexadec-9-enoyl-[acyl-carrier protein] (n-C16:1) + 1-hexadec-9-enoyl-sn-glycerol 3-phosphate => acyl carrier protein + 1,2-dihexadec-9-enoyl-sn-glycerol 3-phosphate  (cytosol)
   Genes: SDY_3219

64. CDP-diacylglycerol synthetase (n-C16:1) (DASYN161), EC 2.7.7.41
   H+ + CTP + 1,2-dihexadec-9-enoyl-sn-glycerol 3-phosphate => CDP-1,2-dihexadec-9-enoylglycerol + Diphosphate  (cytosol)
   Genes: SDY_0191

65. Phosphatidylglycerol synthase (n-C16:1) (PGSA161), EC 2.7.8.5
   CDP-1,2-dihexadec-9-enoylglycerol + Glycerol 3-phosphate => CMP + H+ + Phosphatidylglycerophosphate (dihexadec-9-enoyl, n-C16:1)  (cytosol)
   Genes: SDY_1106

66. Phosphatidylglycerol phosphate phosphatase (n-C16:1) (PGPP161), EC 3.1.3.27
   H2O + Phosphatidylglycerophosphate (dihexadec-9-enoyl, n-C16:1) => Phosphatidylglycerol (dihexadec-9-enoyl, n-C16:1) + Phosphate  (cytosol)
   Genes: SDY_1354 or SDY_0316

67. Cyclopropane fatty acid synthase (Phosphatidylglycerol, n-C16:0) (CFAS160G), EC 2.1.1.79
   2 S-Adenosyl-L-methionine + Phosphatidylglycerol (dihexadec-9-enoyl, n-C16:1) => 2 H+ + cyclopropane phosphatidylglycerol (dihexadec-9,10-cyclo-anoyl, n-C16:0 cyclo) + 2 S-Adenosyl-L-homocysteine  (cytosol)
   Genes: SDY_1887

68. Lysophospholipase L2 (acyltransferase, 2-acyl-glycerophosphoethanolamine, n-C16:1) (LPLIPAL2ATE161)
   Phosphatidylglycerol (dihexadec-9-enoyl, n-C16:1) + 2-Acyl-sn-glycero-3-phosphoethanolamine (n-C16:1) => sn-Glycero-3-phosphoethanolamine + acyl phosphatidylglycerol (n-C16:1)  (cytosol)
   Genes: SDY_3918

69. Lysophospholipase L2 (acyltransferase, 2-acyl-glycerophosphoglycerol, n-C16:1) (LPLIPAL2ATG161)
   Phosphatidylglycerol (dihexadec-9-enoyl, n-C16:1) + 2-Acyl-sn-glycero-3-phosphoglycerol (n-C16:1) => acyl phosphatidylglycerol (n-C16:1) + Glycerophosphoglycerol  (cytosol)
   Genes: SDY_3918

70. Phosphatidylserine syntase (n-C16:1) (PSSA161), EC 2.7.8.8
   CDP-1,2-dihexadec-9-enoylglycerol + L-Serine => H+ + phosphatidylserine (dihexadec-9-enoyl, n-C16:1) + CMP  (cytosol)
   Genes: SDY_2828

71. Phosphatidylserine decarboxylase (n-C16:1) (PSD161), EC 4.1.1.65
   H+ + phosphatidylserine (dihexadec-9-enoyl, n-C16:1) => CO2 + phosphatidylethanolamine (dihexadec-9enoyl, n-C16:1)  (cytosol)
   Genes: SDY_4432

72. Cyclopropane fatty acid synthase (Phosphatidylethanolamine, n-C16:0) (CFAS160E), EC 2.1.1.79
   2 S-Adenosyl-L-methionine + phosphatidylethanolamine (dihexadec-9enoyl, n-C16:1) => 2 H+ + 2 S-Adenosyl-L-homocysteine + cyclopropane phosphatidylethanolamine (dihexadec-9,10-cyclo-anoyl, n-C16:0 cyclo)  (cytosol)
   Genes: SDY_1887

73. Phosphatidate phosphatase (n-C16:1) (PAPA161)
   H2O + 1,2-dihexadec-9-enoyl-sn-glycerol 3-phosphate => Phosphate + 1,2-Diacyl-sn-glycerol (dihexadec-9-enoyl, n-C16:1)  (cytosol)
   Genes: SDY_1354

74. Diacylglycerol kinase (n-C16:1) (DAGK161)
   ATP + 1,2-Diacyl-sn-glycerol (dihexadec-9-enoyl, n-C16:1) => H+ + ADP + 1,2-dihexadec-9-enoyl-sn-glycerol 3-phosphate  (cytosol)
   Genes: SDY_4532

75. Acylphosphatase (C16:1) (APH161)
   Hexadecanoyl-phosphate (n-C16:1) + H2O => 2 H+ + Phosphate + Hexadecenoate (n-C16:1)  (cytosol)
   Genes: SDY_0943

76. 2-acyl-glycerophospho-ethanolamine acyltransferase (n-C16:1) (2AGPEAT161)
   ATP + 2-Acyl-sn-glycero-3-phosphoethanolamine (n-C16:1) + Hexadecenoate (n-C16:1) => AMP + Diphosphate + phosphatidylethanolamine (dihexadec-9enoyl, n-C16:1)  (cytosol)
   Genes: SDY_3053

77. 2-acyl-glycerophospho-glycerol acyltransferase (n-C16:1) (2AGPGAT161)
   Hexadecenoate (n-C16:1) + ATP + 2-Acyl-sn-glycero-3-phosphoglycerol (n-C16:1) => AMP + Phosphatidylglycerol (dihexadec-9-enoyl, n-C16:1) + Diphosphate  (cytosol)
   Genes: SDY_3053

78. Acyl-(acyl carrier protein):phosphate acyltransferase (C18:0) (ACPPAT180)
   H+ + Phosphate + Octadecanoyl-ACP (n-C18:0ACP) => acyl carrier protein + Octadecanoyl-phosphate (n-C18:0)  (cytosol)
   Genes: SDY_2056 and SDY_2060

79. Acyl-phosphate:glycerol-3-phosphate acyltransferase (C18:0) (APG3PAT180)
   Glycerol 3-phosphate + Octadecanoyl-phosphate (n-C18:0) => H+ + 1-octadecanoyl-sn-glycerol 3-phosphate + Phosphate  (cytosol)
   Genes: SDY_3242

80. 1-octadecanoyl-sn-glycerol 3-phosphate O-acyltransferase (n-C18:0) (AGPAT180), EC 2.3.1.51
   1-octadecanoyl-sn-glycerol 3-phosphate + Octadecanoyl-ACP (n-C18:0ACP) => acyl carrier protein + 1,2-dioctadecanoyl-sn-glycerol 3-phosphate  (cytosol)
   Genes: SDY_3219

81. CDP-diacylglycerol synthetase (n-C18:0) (DASYN180), EC 2.7.7.41
   H+ + CTP + 1,2-dioctadecanoyl-sn-glycerol 3-phosphate => Diphosphate + CDP-1,2-dioctadecanoylglycerol  (cytosol)
   Genes: SDY_0191

82. Phosphatidylglycerol synthase (n-C18:0) (PGSA180), EC 2.7.8.5
   Glycerol 3-phosphate + CDP-1,2-dioctadecanoylglycerol => CMP + Phosphatidylglycerophosphate (dioctadecanoyl, n-C18:0) + H+  (cytosol)
   Genes: SDY_1106

83. Phosphatidylglycerol phosphate phosphatase (n-C18:0) (PGPP180), EC 3.1.3.27
   H2O + Phosphatidylglycerophosphate (dioctadecanoyl, n-C18:0) => Phosphatidylglycerol (dioctadecanoyl, n-C18:0) + Phosphate  (cytosol)
   Genes: SDY_0316 or SDY_1354

84. Lysophospholipase L2 (acyltransferase, 2-acyl-glycerophosphoethanolamine, n-C18:0) (LPLIPAL2ATE180)
   2-Acyl-sn-glycero-3-phosphoethanolamine (n-C18:0) + Phosphatidylglycerol (dioctadecanoyl, n-C18:0) => sn-Glycero-3-phosphoethanolamine + acyl phosphatidylglycerol (n-C18:0)  (cytosol)
   Genes: SDY_3918

85. Lysophospholipase L2 (acyltransferase, 2-acyl-glycerophosphoglycerol, n-C18:0) (LPLIPAL2ATG180)
   2-Acyl-sn-glycero-3-phosphoglycerol (n-C18:0) + Phosphatidylglycerol (dioctadecanoyl, n-C18:0) => acyl phosphatidylglycerol (n-C18:0) + Glycerophosphoglycerol  (cytosol)
   Genes: SDY_3918

86. Phosphatidylserine syntase (n-C18:0) (PSSA180), EC 2.7.8.8
   CDP-1,2-dioctadecanoylglycerol + L-Serine => CMP + H+ + phosphatidylserine (dioctadecanoyl, n-C18:0)  (cytosol)
   Genes: SDY_2828

87. Phosphatidylserine decarboxylase (n-C18:0) (PSD180), EC 4.1.1.65
   H+ + phosphatidylserine (dioctadecanoyl, n-C18:0) => CO2 + phosphatidylethanolamine (dioctadecanoyl, n-C18:0)  (cytosol)
   Genes: SDY_4432

88. Phosphatidate phosphatase (n-C18:0) (PAPA180)
   1,2-dioctadecanoyl-sn-glycerol 3-phosphate + H2O => Phosphate + 1,2-Diacyl-sn-glycerol (dioctadecanoyl, n-C18:0)  (cytosol)
   Genes: SDY_1354

89. Diacylglycerol kinase (n-C18:0) (DAGK180)
   ATP + 1,2-Diacyl-sn-glycerol (dioctadecanoyl, n-C18:0) => H+ + ADP + 1,2-dioctadecanoyl-sn-glycerol 3-phosphate  (cytosol)
   Genes: SDY_4532

90. Acylphosphatase (C18:0) (APH180)
   Octadecanoyl-phosphate (n-C18:0) + H2O => octadecanoate (n-C18:0) + Phosphate + 2 H+  (cytosol)
   Genes: SDY_0943

91. 2-acyl-glycerophospho-ethanolamine acyltransferase (n-C18:0) (2AGPEAT180), EC 2.3.1.40
   ATP + octadecanoate (n-C18:0) + 2-Acyl-sn-glycero-3-phosphoethanolamine (n-C18:0) => Diphosphate + AMP + phosphatidylethanolamine (dioctadecanoyl, n-C18:0)  (cytosol)
   Genes: SDY_3053

92. 2-acyl-glycerophospho-glycerol acyltransferase (n-C18:0) (2AGPGAT180)
   ATP + octadecanoate (n-C18:0) + 2-Acyl-sn-glycero-3-phosphoglycerol (n-C18:0) => AMP + Phosphatidylglycerol (dioctadecanoyl, n-C18:0) + Diphosphate  (cytosol)
   Genes: SDY_3053

93. Acyl-(acyl carrier protein):phosphate acyltransferase (C18:1) (ACPPAT181)
   Phosphate + H+ + cis-octadec-11-enoyl-[acyl-carrier protein] (n-C18:1) => Octadecanoyl-phosphate (n-C18:1) + acyl carrier protein  (cytosol)
   Genes: SDY_2056 and SDY_2060

94. Acyl-phosphate:glycerol-3-phosphate acyltransferase (C18:1) (APG3PAT181)
   Octadecanoyl-phosphate (n-C18:1) + Glycerol 3-phosphate => Phosphate + H+ + 1-octadec-11-enoyl-sn-glycerol 3-phosphate  (cytosol)
   Genes: SDY_3242

95. 1-octadec-7-enoyl-sn-glycerol 3-phosphate O-acyltransferase (n-C18:1) (AGPAT181), EC 2.3.1.51
   cis-octadec-11-enoyl-[acyl-carrier protein] (n-C18:1) + 1-octadec-11-enoyl-sn-glycerol 3-phosphate => acyl carrier protein + 1,2-dioctadec-11-enoyl-sn-glycerol 3-phosphate  (cytosol)
   Genes: SDY_3219

96. CDP-diacylglycerol synthetase (n-C18:1) (DASYN181), EC 2.7.7.41
   H+ + CTP + 1,2-dioctadec-11-enoyl-sn-glycerol 3-phosphate => CDP-1,2-dioctadec-11-enoylglycerol + Diphosphate  (cytosol)
   Genes: SDY_0191

97. Phosphatidylglycerol synthase (n-C18:1) (PGSA181), EC 2.7.8.5
   CDP-1,2-dioctadec-11-enoylglycerol + Glycerol 3-phosphate => CMP + H+ + Phosphatidylglycerophosphate (dioctadec-11-enoyl, n-C18:1)  (cytosol)
   Genes: SDY_1106

98. Phosphatidylglycerol phosphate phosphatase (n-C18:1) (PGPP181), EC 3.1.3.27
   H2O + Phosphatidylglycerophosphate (dioctadec-11-enoyl, n-C18:1) => Phosphatidylglycerol (dioctadec-11-enoyl, n-C18:1) + Phosphate  (cytosol)
   Genes: SDY_1354 or SDY_0316

99. Cyclopropane fatty acid synthase (Phosphatidylglycerol, n-C18:0) (CFAS180G), EC 2.1.1.79
   2 S-Adenosyl-L-methionine + Phosphatidylglycerol (dioctadec-11-enoyl, n-C18:1) => 2 H+ + 2 S-Adenosyl-L-homocysteine + cyclopropane phosphatidylglycerol (dioctadec-11,12-cyclo-anoyl, n-C18:0 cyclo)  (cytosol)
   Genes: SDY_1887

100. Lysophospholipase L2 (acyltransferase, 2-acyl-glycerophosphoethanolamine, n-C18:1) (LPLIPAL2ATE181)
   Phosphatidylglycerol (dioctadec-11-enoyl, n-C18:1) + 2-Acyl-sn-glycero-3-phosphoethanolamine (n-C18:1) => sn-Glycero-3-phosphoethanolamine + acyl phosphatidylglycerol (n-C18:1)  (cytosol)
   Genes: SDY_3918

101. Lysophospholipase L2 (acyltransferase, 2-acyl-glycerophosphoglycerol, n-C18:1) (LPLIPAL2ATG181)
   Phosphatidylglycerol (dioctadec-11-enoyl, n-C18:1) + 2-Acyl-sn-glycero-3-phosphoglycerol (n-C18:1) => Glycerophosphoglycerol + acyl phosphatidylglycerol (n-C18:1)  (cytosol)
   Genes: SDY_3918

102. Phosphatidylserine syntase (n-C18:1) (PSSA181), EC 2.7.8.8
   CDP-1,2-dioctadec-11-enoylglycerol + L-Serine => H+ + CMP + phosphatidylserine (dioctadec-11-enoyl, n-C18:1)  (cytosol)
   Genes: SDY_2828

103. Phosphatidylserine decarboxylase (n-C18:1) (PSD181), EC 4.1.1.65
   H+ + phosphatidylserine (dioctadec-11-enoyl, n-C18:1) => CO2 + phosphatidylethanolamine (dioctadec-11-enoyl, n-C18:1)  (cytosol)
   Genes: SDY_4432

104. Cyclopropane fatty acid synthase (Phosphatidylethanolamine, n-C18:0) (CFAS180E), EC 2.1.1.79
   2 S-Adenosyl-L-methionine + phosphatidylethanolamine (dioctadec-11-enoyl, n-C18:1) => 2 H+ + cyclopropane phosphatidylethanolamine (dioctadec-11,12-cyclo-anoyl, n-C18:0 cyclo) + 2 S-Adenosyl-L-homocysteine  (cytosol)
   Genes: SDY_1887

105. Phosphatidate phosphatase (n-C18:1) (PAPA181)
   1,2-dioctadec-11-enoyl-sn-glycerol 3-phosphate + H2O => Phosphate + 1,2-Diacyl-sn-glycerol (dioctadec-11-enoyl, n-C18:1)  (cytosol)
   Genes: SDY_1354

106. Diacylglycerol kinase (n-C18:1) (DAGK181)
   ATP + 1,2-Diacyl-sn-glycerol (dioctadec-11-enoyl, n-C18:1) => H+ + ADP + 1,2-dioctadec-11-enoyl-sn-glycerol 3-phosphate  (cytosol)
   Genes: SDY_4532

107. Acylphosphatase (C18:1) (APH181)
   Octadecanoyl-phosphate (n-C18:1) + H2O => 2 H+ + octadecenoate (n-C18:1) + Phosphate  (cytosol)
   Genes: SDY_0943

108. 2-acyl-glycerophospho-ethanolamine acyltransferase (n-C18:1) (2AGPEAT181)
   octadecenoate (n-C18:1) + ATP + 2-Acyl-sn-glycero-3-phosphoethanolamine (n-C18:1) => AMP + phosphatidylethanolamine (dioctadec-11-enoyl, n-C18:1) + Diphosphate  (cytosol)
   Genes: SDY_3053

109. 2-acyl-glycerophospho-glycerol acyltransferase (n-C18:1) (2AGPGAT181)
   octadecenoate (n-C18:1) + ATP + 2-Acyl-sn-glycero-3-phosphoglycerol (n-C18:1) => AMP + Diphosphate + Phosphatidylglycerol (dioctadec-11-enoyl, n-C18:1)  (cytosol)
   Genes: SDY_3053

110. Aldose reductase (acetol) (ALR4x)
   H+ + NADH + Acetol => (R)-Propane-1,2-diol + NAD+  (cytosol)
   Genes: SDY_3780

111. Glycerophosphodiester phosphodiesterase (Glycerophosphocholine) (GPDDA1pp), EC 3.1.4.2, 3.1.4.46
   sn-Glycero-3-phosphocholine + H2O => Choline + Glycerol 3-phosphate + H+  (periplasm)
   Genes: SDY_2434

112. Glycerophosphodiester phosphodiesterase (Glycerophosphoserine) (GPDDA3pp), EC 3.1.4.46
   Glycerophosphoserine + H2O => L-Serine + Glycerol 3-phosphate + H+  (periplasm)
   Genes: SDY_2434

113. Glycerophosphodiester phosphodiesterase (Glycerophosphoinositol) (GPDDA5pp), EC 3.1.4.44
   sn-Glycero-3-phospho-1-inositol + H2O => H+ + Glycerol 3-phosphate + myo-Inositol  (periplasm)
   Genes: SDY_2434

114. Lysophospholipase L2 (2-acylglycerophosphotidate, n-C12:0) (LPLIPAL2A120), EC 3.1.1.5
   2-dodecanoyl-sn-glycerol 3-phosphate + H2O => 2 H+ + Glycerol 3-phosphate + Dodecanoate (n-C12:0)  (cytosol)
   Genes: SDY_3918

115. Glycerol-3-phosphate acyltransferase (C12:0) (G3PAT120), EC 2.3.1.15
   Glycerol 3-phosphate + Dodecanoyl-ACP (n-C12:0ACP) => 1-dodecanoyl-sn-glycerol 3-phosphate + acyl carrier protein  (cytosol)
   Genes: SDY_2056 and SDY_4533

116. Glycerol-3-phosphate acyltransferase (C14:0) (G3PAT140), EC 2.3.1.15
   Myristoyl-ACP (n-C14:0ACP) + Glycerol 3-phosphate => acyl carrier protein + 1-tetradecanoyl-sn-glycerol 3-phosphate  (cytosol)
   Genes: SDY_2056 and SDY_4533

117. Glycerol-3-phosphate acyltransferase (C14:1) (G3PAT141), EC 2.3.1.15
   Glycerol 3-phosphate + cis-tetradec-7-enoyl-[acyl-carrier protein] (n-C14:1) => acyl carrier protein + 1-tetradec-7-enoyl-sn-glycerol 3-phosphate  (cytosol)
   Genes: SDY_2056 and SDY_4533

118. Glycerol-3-phosphate acyltransferase (C16:0) (G3PAT160), EC 2.3.1.15
   Palmitoyl-ACP (n-C16:0ACP) + Glycerol 3-phosphate => 1-hexadecanoyl-sn-glycerol 3-phosphate + acyl carrier protein  (cytosol)
   Genes: SDY_2056 and SDY_4533

119. Glycerol-3-phosphate acyltransferase (C16:1) (G3PAT161), EC 2.3.1.15
   Glycerol 3-phosphate + cis-hexadec-9-enoyl-[acyl-carrier protein] (n-C16:1) => 1-hexadec-9-enoyl-sn-glycerol 3-phosphate + acyl carrier protein  (cytosol)
   Genes: SDY_2056 and SDY_4533